One subsystem of R_intestinalis_L182 (cumbof/muODE), a genome-scale metabolic model of an organism or community that the file does not name: 13 reactions and 7 genes.

reaction | equation | compartment | EC | gene rule | PMID
sucrose:phosphate alpha-D-glucosyltransferase | Phosphate + Sucrose => Glucose-1-phosphate + D-Fructose | cytosol | 2.4.1.7 | LR027880_1_3927 | -
ATP:D-fructose 6-phosphotransferase | ATP + D-Fructose => H+ + ADP + D-fructose-6-phosphate | cytosol | 2.7.1.1, 2.7.1.2 | LR027880_1_237 | -
D-glucose-6-phosphate aldose-ketose-isomerase | D-glucose-6-phosphate <=> D-fructose-6-phosphate | cytosol | 5.3.1.9 | LR027880_1_1799 or LR027880_1_3678 | -
beta-D-Glucose 6-phosphate ketol-isomerase | beta-D-Glucose 6-phosphate <=> D-fructose-6-phosphate | cytosol | 5.3.1.9 | LR027880_1_1799 or LR027880_1_3678 | -
ATP:D-fructose 6-phosphotransferase | ATP + D-Fructose => H+ + ADP + 6-O-phosphonato-beta-D-fructofuranose | cytosol | 2.7.1.1, 2.7.1.2 | LR027880_1_237 | -
alpha-D-Glucose 6-phosphate ketol-isomerase | 6-O-phosphonato-alpha-D-glucopyranose <=> 6-O-phosphonato-beta-D-fructofuranose | cytosol | 5.3.1.9 | LR027880_1_1799 or LR027880_1_3678 | -
alpha-D-Glucose 1-phosphate 1,6-phosphomutase | Glucose-1-phosphate <=> D-glucose-6-phosphate | cytosol | 5.4.2.2 | LR027880_1_1061 or LR027880_1_3388 | -
alpha-D-Glucose 6-phosphate ketol-isomerase | D-glucose-6-phosphate <=> beta-D-Glucose 6-phosphate | cytosol | 5.3.1.9 | LR027880_1_1799 or LR027880_1_3678 | -
alpha-D-glucose 1,6-phosphomutase | Glucose-1-phosphate <=> beta-D-Glucose 6-phosphate | cytosol | 5.4.2.2 | LR027880_1_1061 or LR027880_1_3388 | -
D-Ribose 1,5-phosphomutase | Ribose 1-phosphate <=> ribose-5-phosphate | cytosol | 5.4.2.2 | LR027880_1_1061 or LR027880_1_1668 or LR027880_1_3388 | -
alpha-D-Hexose 1-phosphate 1,6-phosphomutase | alpha-D-Hexose 1-phosphate <=> alpha-D-Hexose 6-phosphate | cytosol | 5.4.2.2 | LR027880_1_1061 or LR027880_1_3388 | -
D-Ribose 1,5-phosphomutase | Ribose 1-phosphate <=> alpha-D-Ribose 5-phosphate | cytosol | 5.4.2.2 | LR027880_1_1061 or LR027880_1_1668 or LR027880_1_3388 | -
ATP:D-fructose 6-phosphotransferase | ATP + FRUCTOSE => H+ + ADP + 6-O-phosphonato-beta-D-fructofuranose | cytosol | 2.7.1.1, 2.7.1.2 | LR027880_1_237 | -

Genes: LR027880_1_237, LR027880_1_1799, LR027880_1_3678, LR027880_1_3927, LR027880_1_1061, LR027880_1_3388, LR027880_1_1668

Subsystem: sucrose degradation IV (sucrose phosphorylase)